A KEGG organism pathway
Organism: Mycobacterium adipatum (Prokaryotes > Bacteria > Actinomycetota > Mycobacterium)
Genes are placed on KEGG's reference pathway by orthology. The organism may not use every step.
Only part of this genome's gene assignments is listed here. (part 2 of 3)

Reaction sequence 18
(5) Indoleglycerol phosphate <=> L-Tryptophan. L-Serine + Indoleglycerol phosphate <=> L-Tryptophan + D-Glyceraldehyde 3-phosphate + H2O (R02722, EC 4.2.1.20). Catalysed by tryptophan synthase alpha chain: A7U43_16945; tryptophan synthase beta chain: A7U43_16950.

Reaction sequence 19 (genes listed for only part of it)
(1) D-Glucose 1-phosphate <=> ADP-glucose. ATP + D-Glucose 1-phosphate <=> Diphosphate + ADP-glucose (R00948, EC 2.7.7.27). Catalysed by glucose-1-phosphate adenylyltransferase: A7U43_09935.
(2) ADP-glucose <=> Amylose. Reaction R02421.
(3) Amylose <=> Starch (R02110, EC 2.4.1.18). Catalysed by 1,4-alpha-glucan branching enzyme: A7U43_10820; 1,4-alpha-glucan branching enzyme: A7U43_20615.
(4) Starch <=> Maltodextrin. Starch + n H2O <=> (n+1) Maltodextrin (R11261, EC 3.2.1.68). Catalysed by isoamylase: A7U43_00770, A7U43_17115.
(5) Maltodextrin <=> 1-alpha-D-[(1->4)-alpha-D-Glucosyl](n-1)-alpha-D-glucopyranoside (R01824, EC 5.4.99.15). Catalysed by (1->4)-alpha-D-glucan 1-alpha-D-glucosylmutase: A7U43_17120.
(6) 1-alpha-D-[(1->4)-alpha-D-Glucosyl](n-1)-alpha-D-glucopyranoside <=> alpha,alpha-Trehalose. 1-alpha-D-[(1->4)-alpha-D-Glucosyl](n-1)-alpha-D-glucopyranoside + H2O <=> alpha,alpha-Trehalose + Maltodextrin (R11256, EC 3.2.1.141). Catalysed by maltooligosyltrehalose trehalohydrolase: A7U43_17125.

Reaction sequence 20 (genes listed for only part of it)
(1) L-Valine <=> 3-Methyl-2-oxobutanoic acid. Reaction R01214 (A7U43_13530, A7U43_27130), as in step 5 of reaction sequence 1.
(2) 3-Methyl-2-oxobutanoic acid <=> 2-Dehydropantoate. 5,10-Methylenetetrahydrofolate + 3-Methyl-2-oxobutanoic acid + H2O <=> Tetrahydrofolate + 2-Dehydropantoate (R01226, EC 2.1.2.11). Catalysed by 3-methyl-2-oxobutanoate hydroxymethyltransferase: A7U43_13400.
(3) 2-Dehydropantoate <=> (R)-Pantoate. Reaction R02472.
(4) New starting compound: L-Aspartate <=> beta-Alanine. L-Aspartate <=> beta-Alanine + CO2 (R00489, EC 4.1.1.11, 4.1.1.15). Catalysed by aspartate 1-decarboxylase: A7U43_06370; glutamate decarboxylase: A7U43_08640.
(5) (R)-Pantoate + beta-Alanine <=> Pantothenate. ATP + (R)-Pantoate + beta-Alanine <=> AMP + Diphosphate + Pantothenate (R02473, EC 6.3.2.1). Catalysed by pantoate--beta-alanine ligase: A7U43_06365.

Reaction sequence 21
(1) Chorismate <=> Prephenate (R01715, EC 5.4.99.5). Catalysed by chorismate mutase: A7U43_21545, A7U43_24475.
(2) Prephenate <=> Phenylpyruvate. Prephenate <=> Phenylpyruvate + H2O + CO2 (R01373, EC 4.2.1.51). Catalysed by prephenate dehydratase: A7U43_04680.
(3) Phenylpyruvate <=> L-Phenylalanine. L-Phenylalanine + 2-Oxoglutarate <=> Phenylpyruvate + L-Glutamate (R00694, EC 2.6.1.9). Catalysed by histidinol-phosphate aminotransferase: A7U43_04985, A7U43_13335, A7U43_17020.

Reaction sequence 22 (genes listed for only part of it)
(1) Lycopene <=> gamma-Carotene (R05341, EC 5.5.1.19). Catalysed by lycopene beta-cyclase: A7U43_03460.
(2) gamma-Carotene <=> beta-Carotene (R03824, EC 5.5.1.19). Catalysed by lycopene beta-cyclase: A7U43_03460.
(3) beta-Carotene <=> beta-Cryptoxanthin. Reaction R07558.
(4) beta-Cryptoxanthin <=> Zeaxanthin. Reaction R07559.

Further reactions
Obtusifoliol <=> 4alpha-Methyl-5alpha-ergosta-8,14,24(28)-trien-3beta-ol. Obtusifoliol + 3 [Reduced NADPH---hemoprotein reductase] + 3 Oxygen <=> 4alpha-Methyl-5alpha-ergosta-8,14,24(28)-trien-3beta-ol + Formate + 3 [Oxidized NADPH---hemoprotein reductase] + 4 H2O (R05731, EC 1.14.14.154). Catalysed by sterol 14alpha-demethylase: A7U43_07365.
Lanosterol <=> 4,4-Dimethyl-5alpha-cholesta-8,14,24-trien-3beta-ol. Lanosterol + 3 [Reduced NADPH---hemoprotein reductase] + 3 Oxygen <=> 4,4-Dimethyl-5alpha-cholesta-8,14,24-trien-3beta-ol + Formate + 3 [Oxidized NADPH---hemoprotein reductase] + 4 H2O (R05640, EC 1.14.14.154). Catalysed by sterol 14alpha-demethylase: A7U43_07365.
OPC8-CoA <=> trans-2-Enoyl-OPC8-CoA. OPC8-CoA + FAD <=> trans-2-Enoyl-OPC8-CoA + FADH2 (R07888, EC 1.3.3.6). Catalysed by acyl-CoA oxidase: A7U43_12870.
3-Oxo-OPC8-CoA <=> OPC6-CoA. OPC6-CoA + Acetyl-CoA <=> CoA + 3-Oxo-OPC8-CoA (R07891, EC 2.3.1.16). Catalysed by acetyl-CoA acyltransferase: A7U43_02185, A7U43_06775, A7U43_06890, A7U43_09070, A7U43_09515, A7U43_11270, A7U43_17940, A7U43_19190.
OPC6-CoA <=> trans-2-Enoyl-OPC6-CoA. OPC6-CoA + FAD <=> trans-2-Enoyl-OPC6-CoA + FADH2 (R07892, EC 1.3.3.6). Catalysed by acyl-CoA oxidase: A7U43_12870.
3-Oxo-OPC6-CoA <=> OPC4-CoA. OPC4-CoA + Acetyl-CoA <=> CoA + 3-Oxo-OPC6-CoA (R07895, EC 2.3.1.16). Catalysed by acetyl-CoA acyltransferase: A7U43_02185, A7U43_06775, A7U43_06890, A7U43_09070, A7U43_09515, A7U43_11270, A7U43_17940, A7U43_19190.
OPC4-CoA <=> trans-2-Enoyl-OPC4-CoA. OPC4-CoA + FAD <=> trans-2-Enoyl-OPC4-CoA + FADH2 (R07896, EC 1.3.3.6). Catalysed by acyl-CoA oxidase: A7U43_12870.
3-Oxo-OPC4-CoA <=> (+)-7-Isojasmonic acid CoA. (+)-7-Isojasmonic acid CoA + Acetyl-CoA <=> CoA + 3-Oxo-OPC4-CoA (R07899, EC 2.3.1.16). Catalysed by acetyl-CoA acyltransferase: A7U43_02185, A7U43_06775, A7U43_06890, A7U43_09070, A7U43_09515, A7U43_11270, A7U43_17940, A7U43_19190.
Acetyl-CoA <=> Acetoacetyl-CoA. 2 Acetyl-CoA <=> CoA + Acetoacetyl-CoA (R00238, EC 2.3.1.16, 2.3.1.9). Catalysed by acetyl-CoA C-acetyltransferase: A7U43_01025, A7U43_05675, A7U43_07065, A7U43_07945, A7U43_08430, A7U43_09150, A7U43_10805, A7U43_11065, A7U43_15300, A7U43_21185, A7U43_21285, A7U43_22705, A7U43_24440, A7U43_27805; acetyl-CoA acyltransferase: A7U43_02185, A7U43_06775, A7U43_06890, A7U43_09070, A7U43_09515, A7U43_11270, A7U43_17940, A7U43_19190.
2-Phosphoglycolate <=> Glycolate. 2-Phosphoglycolate + H2O <=> Glycolate + Orthophosphate (R01334, EC 3.1.3.18). Catalysed by phosphoglycolate phosphatase: A7U43_13330.
Glycolate + Oxygen <=> Glyoxylate + Hydrogen peroxide (R00475, EC 1.1.3.15). Catalysed by glycolate dehydrogenase FAD-linked subunit: A7U43_10180.
Hydrogen peroxide <=> Oxygen. 2 Hydrogen peroxide <=> Oxygen + 2 H2O (R00009, EC 1.11.1.6). Catalysed by catalase: A7U43_08490, A7U43_08790, A7U43_21350.
Glycine <=> L-Serine. 5,10-Methylenetetrahydrofolate + Glycine + H2O <=> Tetrahydrofolate + L-Serine (R00945, EC 2.1.2.1). Catalysed by glycine hydroxymethyltransferase: A7U43_09255.
Glycine <=> Ammonia. Glycine + Tetrahydrofolate + NAD+ <=> 5,10-Methylenetetrahydrofolate + Ammonia + CO2 + NADH + H+ (R01221, EC 1.4.1.27). Catalysed by glycine cleavage system P protein (glycine dehydrogenase): A7U43_15155; dihydrolipoyl dehydrogenase: A7U43_26615; glycine cleavage system T protein (aminomethyltransferase): A7U43_13525.
2-Methoxy-6-all-trans-polyprenyl-1,4-benzoquinol <=> 5-Methoxy-2-methyl-3-(all-trans-polyprenyl)benzene-1,4-diol. S-Adenosyl-L-methionine + 2-Methoxy-6-all-trans-polyprenyl-1,4-benzoquinol <=> S-Adenosyl-L-homocysteine + 5-Methoxy-2-methyl-3-(all-trans-polyprenyl)benzene-1,4-diol (R09737, EC 2.1.1.201). Catalysed by demethylmenaquinone methyltransferase / 2-methoxy-6-polyprenyl-1,4-benzoquinol methylase: A7U43_26030.
D-Fructose 6-phosphate <=> D-Mannose 6-phosphate. D-Mannose 6-phosphate <=> D-Fructose 6-phosphate (R00772, EC 5.3.1.8). Catalysed by mannose-6-phosphate isomerase: A7U43_23025; mannose-6-phosphate isomerase: A7U43_25630.
D-Mannose 6-phosphate <=> D-Mannose 1-phosphate (R01818, EC 5.4.2.8). Catalysed by phosphomannomutase: A7U43_23035, A7U43_23560.
D-Mannose 1-phosphate <=> GDP-mannose. GTP + D-Mannose 1-phosphate <=> Diphosphate + GDP-mannose (R00885, EC 2.7.7.13). Catalysed by mannose-1-phosphate guanylyltransferase: A7U43_23070.
Anthraniloyl-CoA <=> 2-Methylquinolin-4-ol. Anthraniloyl-CoA + 2 Malonyl-CoA <=> 2-Methylquinolin-4-ol + 3 CO2 + 3 CoA (R12049, EC 2.3.1.-). Catalysed by acyl carrier protein: A7U43_21490.
Indoleglycerol phosphate <=> Indole. Indoleglycerol phosphate <=> Indole + D-Glyceraldehyde 3-phosphate (R02340, EC 4.2.1.20). Catalysed by tryptophan synthase alpha chain: A7U43_16945; tryptophan synthase beta chain: A7U43_16950.
L-Methionine <=> S-Adenosyl-L-methionine. Orthophosphate + Diphosphate + S-Adenosyl-L-methionine <=> ATP + L-Methionine + H2O (R00177, EC 2.5.1.6). Catalysed by S-adenosylmethionine synthetase: A7U43_17750.
L-4-Hydroxyphenylglycine + L-Arginine + L-Serine <=> Nocardicin G. 5 ATP + 3 L-4-Hydroxyphenylglycine + L-Arginine + L-Serine + H2O <=> 5 AMP + 5 Diphosphate + Nocardicin G + L-4-Hydroxyphenylglycyl-L-arginine (R10880). Catalysed by MbtH protein: A7U43_12695.
delta-Carotene <=> alpha-Carotene (R06962, EC 5.5.1.19). Catalysed by lycopene beta-cyclase: A7U43_03460.
Malonyl-CoA <=> 6-Methylsalicylate. Acetyl-CoA + 3 Malonyl-CoA + NADPH + H+ <=> 6-Methylsalicylate + 4 CoA + 3 CO2 + NADP+ + H2O (R07253, EC 2.3.1.165). Catalysed by 6-methylsalicylic acid synthase: A7U43_12650.
Fe-coproporphyrin III <=> Heme. Fe-coproporphyrin III + 2 Hydrogen peroxide <=> Heme + 2 CO2 + 4 H2O (R11522, EC 1.3.98.5). Catalysed by hydrogen peroxide-dependent heme synthase: A7U43_18510.
L-Arogenate <=> L-Phenylalanine. L-Arogenate <=> L-Phenylalanine + H2O + CO2 (R00691, EC 4.2.1.51). Catalysed by prephenate dehydratase: A7U43_04680.
Lanosterol <=> 4,4-Dimethyl-5alpha-cholesta-8,14,24-trien-3beta-ol. Lanosterol + 6 Reduced ferredoxin + 6 H+ + 3 Oxygen <=> 4,4-Dimethyl-5alpha-cholesta-8,14,24-trien-3beta-ol + Formate + 6 Oxidized ferredoxin + 4 H2O (R12323, EC 1.14.15.36). Catalysed by sterol 14alpha-demethylase: A7U43_07365.
Acyl-carrier protein + Malonyl-CoA <=> Malonyl-[acyl-carrier protein]. Malonyl-CoA + Acyl-carrier protein <=> CoA + Malonyl-[acyl-carrier protein] (R01626, EC 2.3.1.39). Catalysed by [acyl-carrier-protein] S-malonyltransferase: A7U43_13145, A7U43_25515.
Links Long-chain acyl-[acyl-carrier protein] + Malonyl-[acyl-carrier protein] and Acyl-carrier protein + Long-chain 3-oxoacyl-[acyl-carrier protein]. Long-chain acyl-[acyl-carrier protein] + Malonyl-[acyl-carrier protein] <=> Long-chain 3-oxoacyl-[acyl-carrier protein] + CO2 + Acyl-carrier protein (R13258, EC 2.3.1.293). Catalysed by meromycolic acid 3-oxoacyl-[acyl-carrier protein] synthase I: A7U43_13135.
Links Very-long-chain acyl-[acyl-carrier protein] + Malonyl-[acyl-carrier protein] and Acyl-carrier protein + Very-long-chain 3-oxoacyl-[acyl-carrier protein]. Very-long-chain acyl-[acyl-carrier protein] + Malonyl-[acyl-carrier protein] <=> Very-long-chain 3-oxoacyl-[acyl-carrier protein] + CO2 + Acyl-carrier protein (R13262, EC 2.3.1.293). Catalysed by meromycolic acid 3-oxoacyl-[acyl-carrier protein] synthase I: A7U43_13135.
Ultra-long-chain mono-unsaturated acyl-[acyl-carrier protein] + Malonyl-[acyl-carrier protein] <=> Ultra-long-chain mono-unsaturated 3-oxo-fatty acyl-[acyl-carrier protein]. Ultra-long-chain mono-unsaturated acyl-[acyl-carrier protein] + Malonyl-[acyl-carrier protein] <=> Ultra-long-chain mono-unsaturated 3-oxo-fatty acyl-[acyl-carrier protein] + CO2 + Acyl-carrier protein (R13266, EC 2.3.1.293). Catalysed by meromycolic acid 3-oxoacyl-[acyl-carrier protein] synthase I: A7U43_13135.
Ultra-long-chain mono-unsaturated (3R)-3-hydroxyacyl-[acyl-carrier protein] <=> Ultra-long-chain mono-unsaturated trans-2-enoyl-[acyl-carrier protein]. Ultra-long-chain mono-unsaturated (3R)-3-hydroxyacyl-[acyl-carrier protein] <=> Ultra-long-chain mono-unsaturated trans-2-enoyl-[acyl-carrier protein] + H2O (R13268, EC 4.2.1.-). Catalysed by meromycolic acid (3R)-3-hydroxyacyl-[acyl-carrier protein] dehydratase HadB: A7U43_25725.
Ultra-long-chain mono-unsaturated trans-2-enoyl-[acyl-carrier protein] <=> Ultra-long-chain mono-unsaturated acyl-[acyl-carrier protein]. Ultra-long-chain mono-unsaturated acyl-[acyl-carrier protein] + NAD+ <=> Ultra-long-chain mono-unsaturated trans-2-enoyl-[acyl-carrier protein] + NADH + H+ (R13269, EC 1.3.1.118). Catalysed by meromycolic acid enoyl-[acyl-carrier protein] reductase: A7U43_17325.
Ultra-long-chain di-unsaturated acyl-[acyl-carrier protein] + Malonyl-[acyl-carrier protein] <=> Ultra-long-chain di-unsaturated 3-oxo-fatty acyl-[acyl-carrier protein]. Ultra-long-chain di-unsaturated acyl-[acyl-carrier protein] + Malonyl-[acyl-carrier protein] <=> Ultra-long-chain di-unsaturated 3-oxo-fatty acyl-[acyl-carrier protein] + CO2 + Acyl-carrier protein (R13270, EC 2.3.1.294). Catalysed by meromycolic acid 3-oxoacyl-[acyl-carrier protein] synthase II: A7U43_13130.
Ultra-long-chain di-unsaturated (3R)-3-hydroxyacyl-[acyl-carrier protein] <=> Ultra-long-chain di-unsaturated trans-2-enoyl-[acyl-carrier protein]. Ultra-long-chain di-unsaturated (3R)-3-hydroxyacyl-[acyl-carrier protein] <=> Ultra-long-chain di-unsaturated trans-2-enoyl-[acyl-carrier protein] + H2O (R13272, EC 4.2.1.-). Catalysed by meromycolic acid (3R)-3-hydroxyacyl-[acyl-carrier protein] dehydratase HadB: A7U43_25725.
Ultra-long-chain di-unsaturated trans-2-enoyl-[acyl-carrier protein] <=> Ultra-long-chain di-unsaturated acyl-[acyl-carrier protein]. Ultra-long-chain di-unsaturated acyl-[acyl-carrier protein] + NAD+ <=> Ultra-long-chain di-unsaturated trans-2-enoyl-[acyl-carrier protein] + NADH + H+ (R13273, EC 1.3.1.118). Catalysed by meromycolic acid enoyl-[acyl-carrier protein] reductase: A7U43_17325.
Acetyl-CoA <=> Malonyl-CoA. ATP + Acetyl-CoA + HCO3- <=> ADP + Orthophosphate + Malonyl-CoA (R00742, EC 6.4.1.2). Catalysed by acetyl-CoA/propionyl-CoA/long-chain acyl-CoA carboxylase, biotin carboxylase, biotin carboxyl carrier protein: A7U43_23255; acetyl-CoA/propionyl-CoA carboxylase carboxyl transferase subunit: A7U43_13125.
Acetaldehyde <=> Acetate. Acetaldehyde + NAD+ + H2O <=> Acetate + NADH + H+ (R00710, EC 1.2.1.3). Catalysed by aldehyde dehydrogenase (NAD+): A7U43_01110, A7U43_02320, A7U43_04065, A7U43_07385, A7U43_10170, A7U43_11435, A7U43_15295, A7U43_19710, A7U43_21110, A7U43_26960.
Acetate <=> Acetyl-CoA. ATP + Acetate + CoA <=> AMP + Diphosphate + Acetyl-CoA (R00235, EC 6.2.1.1). Catalysed by acetyl-CoA synthetase: A7U43_06015, A7U43_08320.
Propanoyl-CoA + Acetyl-CoA <=> 2-Methylacetoacetyl-CoA. Propanoyl-CoA + Acetyl-CoA <=> CoA + 2-Methylacetoacetyl-CoA (R00927, EC 2.3.1.16). Catalysed by acetyl-CoA acyltransferase: A7U43_02185, A7U43_06775, A7U43_06890, A7U43_09070, A7U43_09515, A7U43_11270, A7U43_17940, A7U43_19190.
Acetaldehyde <=> Acetate. Acetaldehyde + NADP+ + H2O <=> Acetate + NADPH + H+ (R00711, EC 1.2.1.-). Catalysed by aldehyde dehydrogenase: A7U43_24740.
Malonyl-CoA <=> Dodecanoyl-[acyl-carrier protein]. Malonyl-CoA + Acetyl-CoA <=> Dodecanoyl-[acyl-carrier protein] (R11671). Catalysed by 3-oxoacyl-[acyl-carrier protein] reductase: A7U43_01030, A7U43_18855, A7U43_21290, A7U43_27090; [acyl-carrier-protein] S-malonyltransferase: A7U43_13145, A7U43_25515.
Pyruvate <=> Phosphoenolpyruvate. ATP + Pyruvate + H2O <=> AMP + Phosphoenolpyruvate + Orthophosphate (R00199, EC 2.7.9.2). Catalysed by pyruvate, water dikinase: A7U43_10505.
Pyruvate <=> Phosphoenolpyruvate. ATP + Pyruvate <=> ADP + Phosphoenolpyruvate (R00200, EC 2.7.1.40). Catalysed by pyruvate kinase: A7U43_13930, A7U43_17745.
Pyruvate <=> Acetyl-CoA. Pyruvate + CoA + NAD+ <=> Acetyl-CoA + CO2 + NADH + H+ (R00209, EC 1.2.1.104). Catalysed by pyruvate dehydrogenase E1 component: A7U43_13155; dihydrolipoyl dehydrogenase: A7U43_26615; pyruvate dehydrogenase E2 component (dihydrolipoyllysine-residue acetyltransferase): A7U43_13500.
Pyruvate <=> Acetyl-CoA. 2 Reduced ferredoxin + Acetyl-CoA + CO2 + 2 H+ <=> 2 Oxidized ferredoxin + Pyruvate + CoA (R01196, EC 1.2.7.11). Catalysed by 2-oxoglutarate/2-oxoacid ferredoxin oxidoreductase subunit alpha: A7U43_12195; 2-oxoglutarate/2-oxoacid ferredoxin oxidoreductase subunit beta: A7U43_12200.
Oxaloacetate <=> Phosphoenolpyruvate. GTP + Oxaloacetate <=> GDP + Phosphoenolpyruvate + CO2 (R00431, EC 4.1.1.32). Catalysed by phosphoenolpyruvate carboxykinase (GTP): A7U43_01265.
Oxaloacetate <=> Phosphoenolpyruvate. ITP + Oxaloacetate <=> IDP + Phosphoenolpyruvate + CO2 (R00726, EC 4.1.1.32). Catalysed by phosphoenolpyruvate carboxykinase (GTP): A7U43_01265.
Sinapyl alcohol <=> Syringyl lignin (R03919, EC 1.11.1.21). Catalysed by catalase-peroxidase: A7U43_02500, A7U43_15940.
Dopamine <=> 3,4-Dihydroxyphenylacetaldehyde. Dopamine + H2O + Oxygen <=> 3,4-Dihydroxyphenylacetaldehyde + Ammonia + Hydrogen peroxide (R04300, EC 1.4.3.21, 1.4.3.4). Catalysed by monoamine oxidase: A7U43_05140, A7U43_22360; primary-amine oxidase: A7U43_16485, tynA (A7U43_19780).
L-Tyrosine <=> 3-(4-Hydroxyphenyl)pyruvate. L-Tyrosine + 2-Oxoglutarate <=> 3-(4-Hydroxyphenyl)pyruvate + L-Glutamate (R00734, EC 2.6.1.9). Catalysed by histidinol-phosphate aminotransferase: A7U43_04985, A7U43_13335, A7U43_17020.
Coniferyl alcohol <=> Guaiacyl lignin (R02596, EC 1.11.1.21). Catalysed by catalase-peroxidase: A7U43_02500, A7U43_15940.
4-Coumaryl alcohol <=> p-Hydroxyphenyl lignin (R04007, EC 1.11.1.21). Catalysed by catalase-peroxidase: A7U43_02500, A7U43_15940.
all-trans-Neurosporene <=> beta-Zeacarotene (R04801, EC 5.5.1.19). Catalysed by lycopene beta-cyclase: A7U43_03460.
Isopentenyl diphosphate + Geranyl diphosphate <=> 2-cis,6-trans-Farnesyl diphosphate. Geranyl diphosphate + Isopentenyl diphosphate <=> 2-cis,6-trans-Farnesyl diphosphate + Diphosphate (R08528, EC 2.5.1.68). Catalysed by short-chain Z-isoprenyl diphosphate synthase: A7U43_09230.
2-cis,6-trans-Farnesyl diphosphate <=> trans,octacis-Decaprenyl diphosphate. 2-cis,6-trans-Farnesyl diphosphate + 7 Isopentenyl diphosphate <=> trans,octacis-Decaprenyl diphosphate + 7 Diphosphate (R09244, EC 2.5.1.86). Catalysed by trans,polycis-decaprenyl diphosphate synthase: A7U43_12775.
Dimethylallyl diphosphate <=> tRNA containing 6-isopentenyladenosine. Dimethylallyl diphosphate + tRNA adenine <=> Diphosphate + tRNA containing 6-isopentenyladenosine (R01122, EC 2.5.1.75). Catalysed by tRNA dimethylallyltransferase: A7U43_18790.
Dimethylallyl diphosphate <=> 1-Hydroxy-2-methyl-2-butenyl 4-diphosphate. Dimethylallyl diphosphate + 2 Oxidized ferredoxin + H2O <=> 1-Hydroxy-2-methyl-2-butenyl 4-diphosphate + 2 Reduced ferredoxin + 2 H+ (R08210, EC 1.17.7.4). Catalysed by 4-hydroxy-3-methylbut-2-en-1-yl diphosphate reductase: A7U43_09360.
2,3-Dihydroxybenzoate <=> Enterochelin. 6 ATP + 3 2,3-Dihydroxybenzoate + 3 L-Serine <=> Enterochelin + 6 AMP + 6 Diphosphate (R07644, EC 6.3.2.14). Catalysed by enterobactin synthetase component D / holo-[acyl-carrier protein] synthase: A7U43_19255.
Diacetyl <=> (S)-Acetoin. Diacetyl + NADH + H+ <=> (S)-Acetoin + NAD+ (R09078, EC 1.1.1.304). Catalysed by meso-butanediol dehydrogenase / (S,S)-butanediol dehydrogenase / diacetyl reductase: A7U43_04160, A7U43_17485.
L-Valine <=> 3-Methyl-2-oxobutanoic acid. L-Valine + Pyruvate <=> 3-Methyl-2-oxobutanoic acid + L-Alanine (R01215, EC 2.6.1.66). Catalysed by alanine-synthesizing transaminase: A7U43_27550.
2-Oxoglutarate <=> Succinyl-CoA. 2 Reduced ferredoxin + Succinyl-CoA + CO2 + 2 H+ <=> 2 Oxidized ferredoxin + 2-Oxoglutarate + CoA (R01197, EC 1.2.7.11, 1.2.7.3). Catalysed by 2-oxoglutarate/2-oxoacid ferredoxin oxidoreductase subunit alpha: A7U43_12195; 2-oxoglutarate/2-oxoacid ferredoxin oxidoreductase subunit beta: A7U43_12200.
2-Oxoglutarate <=> Succinyl-CoA. 2-Oxoglutarate + CoA + NAD+ <=> Succinyl-CoA + CO2 + NADH + H+ (R08549, EC 1.2.1.105). Catalysed by dihydrolipoyl dehydrogenase: A7U43_26615; multifunctional 2-oxoglutarate metabolism enzyme: kgd (A7U43_10085).
L-Glutamate <=> 2-Oxoglutarate. 2 L-Glutamate + NADP+ <=> L-Glutamine + 2-Oxoglutarate + NADPH + H+ (R00114, EC 1.4.1.13). Catalysed by glutamate synthase (NADPH) large chain: A7U43_04545, A7U43_13920; glutamate synthase (NADPH) small chain: gltD (A7U43_04550), gltD (A7U43_13925).
L-Glutamate <=> L-Glutamyl 5-phosphate. ATP + L-Glutamate <=> ADP + L-Glutamyl 5-phosphate (R00239, EC 2.7.2.11). Catalysed by glutamate 5-kinase: A7U43_12315.
L-Glutamate <=> N-Acetyl-L-glutamate. Acetyl-CoA + L-Glutamate <=> CoA + N-Acetyl-L-glutamate (R00259, EC 2.3.1.1). Catalysed by amino-acid N-acetyltransferase: A7U43_18915; glutamate N-acetyltransferase / amino-acid N-acetyltransferase: A7U43_14415; N-acetylglutamate synthase: A7U43_26855.
N-Acetyl-L-glutamate <=> N-Acetyl-L-glutamate 5-phosphate. ATP + N-Acetyl-L-glutamate <=> ADP + N-Acetyl-L-glutamate 5-phosphate (R02649, EC 2.7.2.8). Catalysed by acetylglutamate kinase: A7U43_14420.
L-Glutamate + L-Aspartate 4-semialdehyde <=> 2-Oxoglutarate + L-2,4-Diaminobutanoate (R06977, EC 2.6.1.76). Catalysed by diaminobutyrate-2-oxoglutarate transaminase: A7U43_16695.
Uroporphyrinogen I <=> Coproporphyrinogen I. Uroporphyrinogen I <=> Coproporphyrinogen I + 4 CO2 (R04972, EC 4.1.1.37). Catalysed by uroporphyrinogen decarboxylase: A7U43_18520.
Coproporphyrinogen III <=> Coproporphyrin III. Coproporphyrinogen III + 3 Oxygen <=> Coproporphyrin III + 3 Hydrogen peroxide (R04178, EC 1.3.3.15). Catalysed by protoporphyrinogen/coproporphyrinogen III oxidase: A7U43_18515.
Protoporphyrin <=> Magnesium protoporphyrin. ATP + Protoporphyrin + Magnesium cation + H2O <=> ADP + Orthophosphate + Magnesium protoporphyrin + 2 H+ (R03877, EC 6.6.1.1). Catalysed by magnesium chelatase subunit D: A7U43_19425; magnesium chelatase subunit I: A7U43_24390.
Heme <=> Heme O. Heme + H2O + trans,trans-Farnesyl diphosphate <=> Heme O + Diphosphate (R07411, EC 2.5.1.141). Catalysed by heme o synthase: A7U43_17530.
Heme O <=> Heme A. Heme O + H2O + 2 Acceptor <=> Heme A + 2 Reduced acceptor (R07412, EC 1.17.99.9). Catalysed by heme a synthase: A7U43_17460.
Heme <=> Biliverdin-IX-delta. Heme + 3 Reduced acceptor + 3 Oxygen <=> Biliverdin-IX-delta + CO + Fe2+ + 3 Acceptor + 3 H2O (R11816, EC 1.14.99.58). Catalysed by heme oxygenase (biliverdin-IX-beta and delta-forming): A7U43_04395.
3-Phospho-D-glycerate <=> 3-Phospho-D-glyceroyl phosphate. ATP + 3-Phospho-D-glycerate <=> ADP + 3-Phospho-D-glyceroyl phosphate (R01512, EC 2.7.2.3). Catalysed by phosphoglycerate kinase: pgk (A7U43_17595).
3-Phospho-D-glycerate <=> 3-Phosphonooxypyruvate. 3-Phospho-D-glycerate + NAD+ <=> 3-Phosphonooxypyruvate + NADH + H+ (R01513, EC 1.1.1.95). Catalysed by D-3-phosphoglycerate dehydrogenase / 2-oxoglutarate reductase: A7U43_20425.
L-Serine <=> Pyruvate. L-Serine <=> Pyruvate + Ammonia (R00220, EC 4.3.1.19). Catalysed by threonine dehydratase: A7U43_15535, A7U43_17130.
L-Serine <=> O-Phospho-L-serine. O-Phospho-L-serine + H2O <=> L-Serine + Orthophosphate (R00582, EC 3.1.3.3). Catalysed by phosphoserine phosphatase: A7U43_20685.
O-Phospho-L-serine <=> 3-Phosphonooxypyruvate. O-Phospho-L-serine + 2-Oxoglutarate <=> 3-Phosphonooxypyruvate + L-Glutamate (R04173, EC 2.6.1.52). Catalysed by phosphoserine aminotransferase: A7U43_08200.
L-Serine <=> L-Cysteine. L-Serine + Hydrogen sulfide <=> L-Cysteine + H2O (R00891, EC 4.2.1.22). Catalysed by cystathionine beta-synthase: A7U43_09165.
L-Serine <=> L-Cystathionine. L-Serine + L-Homocysteine <=> L-Cystathionine + H2O (R01290, EC 4.2.1.22). Catalysed by cystathionine beta-synthase: A7U43_09165.
L-Cystathionine <=> L-Cysteine. L-Cystathionine + H2O <=> L-Cysteine + Ammonia + 2-Oxobutanoate (R01001, EC 4.4.1.1). Catalysed by cystathionine gamma-lyase: A7U43_20325.
L-Homocysteine <=> L-Methionine. 5-Methyltetrahydrofolate + L-Homocysteine <=> Tetrahydrofolate + L-Methionine (R00946, EC 2.1.1.13). Catalysed by 5-methyltetrahydrofolate--homocysteine methyltransferase: A7U43_16810.
2-(2'-Methylthio)ethylmalic acid <=> 3-(2'-Methylthio)ethylmalic acid (R08620, EC 4.2.1.170). Catalysed by 3-isopropylmalate/(R)-2-methylmalate dehydratase large subunit: A7U43_20360.
2-Oxo-5-methylthiopentanoic acid <=> Homomethionine. 2-Oxo-5-methylthiopentanoic acid + L-Amino acid <=> Homomethionine + 2-Oxo acid (R08622, EC 2.6.1.-). Catalysed by branched-chain amino acid aminotransferase: A7U43_13530, A7U43_27130.
D-Glycerate <=> 2-Phospho-D-glycerate. D-Glycerate + ATP <=> 2-Phospho-D-glycerate + ADP (R08572, EC 2.7.1.165). Catalysed by glycerate 2-kinase: A7U43_13560, A7U43_19295.
2-Phospho-D-glycerate <=> Phosphoenolpyruvate. 2-Phospho-D-glycerate <=> Phosphoenolpyruvate + H2O (R00658, EC 4.2.1.11). Catalysed by enolase 1/2/3: A7U43_23980.
2-Phospho-D-glycerate <=> 3-Phospho-D-glycerate (R01518, EC 5.4.2.11). Catalysed by 2,3-bisphosphoglycerate-dependent phosphoglycerate mutase: A7U43_26480.
Ammonia <=> Carbamoyl phosphate. ATP + Ammonia + HCO3- <=> ADP + Carbamoyl phosphate + H2O (R00150, EC 2.7.2.2). Catalysed by carbamate kinase: A7U43_18030.
Ammonia <=> L-Glutamine. L-Glutamine + H2O <=> L-Glutamate + Ammonia (R00256, EC 3.5.1.2, 6.3.5.5). Catalysed by glutaminase: A7U43_10780; carbamoyl-phosphate synthase large subunit: A7U43_17785; carbamoyl-phosphate synthase small subunit: A7U43_17790; phosphoribosylformylglycinamidine synthase subunit PurQ / glutaminase: A7U43_07505.
L-Proline <=> (S)-1-Pyrroline-5-carboxylate. L-Proline + NAD+ <=> (S)-1-Pyrroline-5-carboxylate + NADH + H+ (R01248, EC 1.5.1.2). Catalysed by pyrroline-5-carboxylate reductase: A7U43_26440.
L-Proline <=> (S)-1-Pyrroline-5-carboxylate. L-Proline + NADP+ <=> (S)-1-Pyrroline-5-carboxylate + NADPH + H+ (R01251, EC 1.5.1.2). Catalysed by pyrroline-5-carboxylate reductase: A7U43_26440.
L-Proline <=> (S)-1-Pyrroline-5-carboxylate. L-Proline + Quinone <=> (S)-1-Pyrroline-5-carboxylate + Hydroquinone (R01253, EC 1.5.5.2). Catalysed by proline dehydrogenase: A7U43_09830.
ATP + Glycerol <=> ADP + sn-Glycerol 3-phosphate (R00847, EC 2.7.1.30). Catalysed by glycerol kinase: A7U43_24730.
Links sn-Glycerol 3-phosphate and Glycerol. sn-Glycerol 3-phosphate + H2O <=> Glycerol + Orthophosphate (R00841, EC 3.1.3.21). Catalysed by glycerol-1-phosphatase: A7U43_14535.
Links 1-Acylglycerol and Glycerol. 1-Acylglycerol + H2O <=> Glycerol + Fatty acid (R01351, EC 3.1.1.23). Catalysed by acylglycerol lipase: A7U43_01425.
Links D-Glyceraldehyde and D-Glycerate. D-Glyceraldehyde + NAD+ + H2O <=> D-Glycerate + NADH + H+ (R01752, EC 1.2.1.3). Catalysed by aldehyde dehydrogenase (NAD+): A7U43_01110, A7U43_02320, A7U43_04065, A7U43_07385, A7U43_10170, A7U43_11435, A7U43_15295, A7U43_19710, A7U43_21110, A7U43_26960.
Links Triacylglycerol and 1,2-Diacyl-sn-glycerol. Triacylglycerol + H2O <=> 1,2-Diacyl-sn-glycerol + Fatty acid (R02250, EC 3.1.1.3). Catalysed by triacylglycerol lipase: A7U43_09030.
CDP-diacylglycerol <=> Phosphatidylserine. CDP-diacylglycerol + L-Serine <=> CMP + Phosphatidylserine (R01800, EC 2.7.8.8). Catalysed by CDP-diacylglycerol---serine O-phosphatidyltransferase: A7U43_26775.
Phosphatidylserine <=> Phosphatidylethanolamine. Phosphatidylserine <=> Phosphatidylethanolamine + CO2 (R02055, EC 4.1.1.65). Catalysed by phosphatidylserine decarboxylase: A7U43_26770.
Phosphatidate <=> CDP-diacylglycerol. CTP + Phosphatidate <=> Diphosphate + CDP-diacylglycerol (R01799, EC 2.7.7.41). Catalysed by phosphatidate cytidylyltransferase: A7U43_19750.
Phosphatidate <=> 1-Acyl-sn-glycerol 3-phosphate. Phosphatidate + CoA <=> 1-Acyl-sn-glycerol 3-phosphate + Acyl-CoA (R02241, EC 2.3.1.51). Catalysed by 1-acyl-sn-glycerol-3-phosphate acyltransferase: A7U43_13685.
1,2-Diacyl-sn-glycerol <=> Phosphatidate. ATP + 1,2-Diacyl-sn-glycerol <=> ADP + Phosphatidate (R02240, EC 2.7.1.107). Catalysed by diacylglycerol kinase (ATP): A7U43_13095.
Links Triacylglycerol and 1,2-Diacyl-sn-glycerol. Triacylglycerol + CoA <=> 1,2-Diacyl-sn-glycerol + Acyl-CoA (R02251, EC 2.3.1.20). Catalysed by wax synthase / diacylglycerol O-acyltransferase: A7U43_01175, A7U43_02650, A7U43_11810, A7U43_13405, A7U43_15690, A7U43_16315, A7U43_18010, A7U43_22940, A7U43_24855, A7U43_26645; diacylglycerol O-acyltransferase / trehalose O-mycolyltransferase / mycolyltransferase Ag85: A7U43_04775, A7U43_04780, A7U43_15350, A7U43_15695, A7U43_19335, A7U43_22170.
ADP <=> ATP. ATP + NDP <=> ADP + Nucleoside triphosphate (R00331, EC 2.7.4.6). Catalysed by nucleoside-diphosphate kinase: A7U43_12285.
L-Ornithine <=> L-Glutamate 5-semialdehyde. L-Ornithine + 2-Oxoglutarate <=> L-Glutamate 5-semialdehyde + L-Glutamate (R00667, EC 2.6.1.13). Catalysed by ornithine--oxo-acid transaminase: A7U43_25355.
L-Glutamate 5-semialdehyde <=> L-Glutamyl 5-phosphate. L-Glutamate 5-semialdehyde + Orthophosphate + NADP+ <=> L-Glutamyl 5-phosphate + NADPH + H+ (R03313, EC 1.2.1.41). Catalysed by glutamate-5-semialdehyde dehydrogenase: A7U43_12370.
N-Acetyl-L-glutamate 5-semialdehyde <=> N-Acetyl-L-glutamate 5-phosphate. N-Acetyl-L-glutamate 5-semialdehyde + Orthophosphate + NADP+ <=> N-Acetyl-L-glutamate 5-phosphate + NADPH + H+ (R03443, EC 1.2.1.38). Catalysed by N-acetyl-gamma-glutamyl-phosphate reductase: A7U43_14410.
N-Methylputrescine <=> 1-Methylpyrrolinium. N-Methylputrescine + Oxygen + H+ <=> 1-Methylpyrrolinium + Hydrogen peroxide + Ammonia (R04027, EC 1.4.3.21). Catalysed by primary-amine oxidase: A7U43_16485, tynA.
S-Adenosylmethioninamine + Putrescine <=> Spermidine. S-Adenosylmethioninamine + Putrescine <=> 5'-Methylthioadenosine + Spermidine (R01920, EC 2.5.1.16). Catalysed by spermidine synthase: A7U43_20535.
sn-Glycerol 3-phosphate <=> Glycerone phosphate. sn-Glycerol 3-phosphate + NAD+ <=> Glycerone phosphate + NADH + H+ (R00842, EC 1.1.1.94). Catalysed by glycerol-3-phosphate dehydrogenase (NAD(P)+): A7U43_20330, A7U43_25995.
sn-Glycerol 3-phosphate <=> Glycerone phosphate. sn-Glycerol 3-phosphate + NADP+ <=> Glycerone phosphate + NADPH + H+ (R00844, EC 1.1.1.94). Catalysed by glycerol-3-phosphate dehydrogenase (NAD(P)+): A7U43_20330, A7U43_25995.

This pathway is Biosynthesis of secondary metabolites - Mycobacterium adipatum.
KEGG pathway madi01110
